TCA cycle VII (acetate-producers) in an organism or community that the file does not name
Subsystem of output_orthofinder_from_UTI89 (PaulineGHG/aucomana), a genome-scale metabolic model of an organism or community that the file does not name. It holds 7 reactions and 18 genes.

1. fumarate hydratase class I, anaerobic
   (S)-malate <=> H2O + fumarate  (cytosol)
   Genes: (ECIAI1_1662) or (ECIAI1_4352) or (ECIAI1_1663)

2. aromatic amino acid transport protein AroP
   an electron-transfer quinone + succinate <=> an electron-transfer quinol + fumarate  (cytosol)
   Genes: (ECIAI1_4390) or (ECIAI1_0109) or (ECIAI1_4388) or (ECIAI1_0696) or (ECIAI1_0697) or (ECIAI1_0698) or (ECIAI1_4389) or (ECIAI1_0695)

3. malate dehydrogenase
   an electron-transfer quinone + (S)-malate <=> an electron-transfer quinol + oxaloacetate  (cytosol)
   Genes: ECIAI1_2294

4. putative citrate synthase
   acetyl-CoA + H2O + oxaloacetate => citrate + coenzyme A + H+  (cytosol)
   Genes: (ECIAI1_0334) or (ECIAI1_0694)

5. aconitate hydratase 2
   citrate <=> cis-aconitate + H2O  (cytosol)
   Genes: (ECIAI1_0116) or (ECIAI1_1299) or (ECIAI1_0741)

6. cis-aconitate hydratase
   cis-aconitate + H2O <=> D-threo-isocitrate  (cytosol)
   Genes: (ECIAI1_0116) or (ECIAI1_1299) or (ECIAI1_0741)

7. NADP Isocitrate dehydrogenase
   D-threo-isocitrate + NADP+ <=> 2-oxoglutarate + CO2 + NADPH  (cytosol)
   Genes: ECIAI1_1174